lipid IVA biosynthesis (P. putida) in an organism or community that the file does not name
Subsystem of GCA_003269275.1 (dienerlab/2026_strain_course), a genome-scale metabolic model of an organism or community that the file does not name. It holds 3 reactions and 3 genes.

1. UDP-3-O-[(3R)-3-hydroxymyristoyl]-N-acetylglucosamine amidohydrolase (rxn03146_c0), EC 3.5.1.108
   H2O + UDP-3-O-(beta-hydroxymyristoyl)-N-acetylglucosamine ⇌ Acetate + UDP-3-O-(beta-hydroxymyristoyl)-D-glucosamine  (cytosol)
   Genes: QLTS01000005_1_66

2. UDP-2,3-bis(3-hydroxytetradecanoyl)glucosamine:2,3-bis-(3-hydroxytetradecanoyl)-alpha-D-glucosaminyl-1-phosphate 2,3-bis(3-hydroxytetradecanoyl)-glucosaminyltransferase (rxn03159_c0), EC 2.4.1.182
   UDP-2,3-bis(3-hydroxytetradecanoyl)glucosamine + Lipid X ⇌ UDP + Lipid A disaccharide  (cytosol)
   Genes: QLTS01000005_1_62

3. ATP:2,3,2',3'-tetrakis(3-hydroxytetradecanoyl)-D-glucosaminyl-beta-D-1,6-glucosaminyl-alpha-phosphate 4-O'-phosphotransferase (rxn03181_c0), EC 2.7.1.130
   ATP + Lipid A disaccharide → H+ + ADP + Lipid IV(A)  (cytosol)
   Genes: QLTS01000005_1_60

Genes: QLTS01000005_1_66, QLTS01000005_1_62, QLTS01000005_1_60